AGORA2 Acinetobacter baumannii Ab44444: Others
Organism: Acinetobacter baumannii Ab44444
4 reactions and 8 genes.

1. Malonate decarboxylase (MALDC), EC 4.1.1.89
   Malonate + proton -> Acetate + Carbon dioxide  (cytosol)
   Genes: W9M_RS16755 and W9M_RS16745 and unknown gene and W9M_RS16750 and W9M_RS16765 and unknown genes

2. NADPH protein-disulfide oxidoreductase (PRODTHLOX)
   Nicotinamide adenine dinucleotide phosphate + Protein dithiol <-> proton + Nicotinamide adenine dinucleotide phosphate - reduced + Protein disulfide  (cytosol)
   Genes: W9M_RS04700

3. Tricarballylate oxidase (TCBO)
   Ubiquinone-8 + Tricarballylate -> cis-Aconitate + Ubiquinol-8  (cytosol)
   Genes: W9M_RS09780 and W9M_RS09775

4. Peptide-methionine thioredoxin-disulfide S-oxidoreductase (TRDOXOX)
   Water + Peptide-L-methionine + Oxidized thioredoxin <-> Peptide-L-methionine (R)-S-oxide + Reduced thioredoxin  (cytosol)
   Genes: W9M_RS16530

Genes: W9M_RS16755, W9M_RS16745, W9M_RS16750, W9M_RS16765, W9M_RS04700, W9M_RS09780, W9M_RS09775, W9M_RS16530